AGORA2 Streptococcus parasanguinis ATCC 903: Methionine and cysteine metabolism
Organism: Streptococcus parasanguinis ATCC 903
20 reactions and 23 genes.

- 5 Methyltetrahydropteroyltri L glutamate + S-Adenosyl-L-homocysteine + H+ ⇌ S-Adenosyl-L-methionine + Tetrahydropteroyltri L glutamate in the cytosol. Methyltransferase (EC 2.1.1.-), encoded by g.3590.peg.482.
- S-Adenosyl-L-homocysteine + H2O ⇌ Adenosine + L-homocysteine in the cytosol. Adenosylhomocysteinase (EC 3.3.1.1), encoded by g.3590.peg.1622.
- L-homocysteine + L-serine → L-cystathionine + H2O in the cytosol. Cystathionine Beta-Synthase (EC 4.2.1.22), encoded by 888048.3.1836_5.peg.
- L-cystathionine + H2O → L-homocysteine + Ammonium + Pyruvate in the cytosol. cystathionine b-lyase (EC 4.4.1.8), encoded by 888048.3.740_18.peg.
- 5 Methyltetrahydropteroyltri L glutamate + L-homocysteine → L-methionine + Tetrahydropteroyltri L glutamate in the cytosol. 5 methyltetrahydropteroyltriglutamate homocysteine S methyltransferase (EC 2.1.1.14), encoded by 888048.3.1080_18.peg or 888048.3.814_20.peg.
- ATP + H2O + L-methionine → S-Adenosyl-L-methionine + phosphate + Diphosphate in the cytosol. Methionine Adenosyltransferase (EC 2.5.1.6), encoded by g.3590.peg.750.
- L-Methionine Sulfoxide + Reduced thioredoxin ⇌ H2O + L-methionine + Oxidized thioredoxin in the cytosol. L-methionine-S-oxide reductase, reversible (EC 1.8.4.13, 1.8.4.14), encoded by g.3590.peg.858 or g.3590.peg.1947.
- O-Acetyl-L-serine + Reduced thioredoxin + thiosulfate(2-) ⇌ Acetate + L-cysteine + H+ + Sulfite + Oxidized thioredoxin in the cytosol. cysteine synthase (Thiosulfate) (EC 2.5.1.47), encoded by 888048.3.peg.1836.
- L-cysteine + H2O → Hydrogen sulfide + Ammonium + Pyruvate in the cytosol. Cysteine Desulfhydrase (EC 4.4.1.1), encoded by g.3590.peg.1948.
- O-Acetyl-L-serine + Hydrogen sulfide → Acetate + L-cysteine + H+ in the cytosol. cysteine synthase (EC 2.5.1.47), encoded by 888048.3.1836_5.peg.
- O-Acetyl-L-homoserine + L-cysteine → Acetate + L-cystathionine + H+ in the cytosol. O-Acetyl-L-homoserine succinate-lyase (adding cysteine) (EC 2.5.1.48), encoded by 888048.3.913.peg.
- L-cysteine + O-Succinyl-L-homoserine ⇌ L-cystathionine + H+ + Succinate in the cytosol. O-succinylhomoserine lyase reversible (EC 4.2.99.9), encoded by 888048.3.peg.913.
- Hydrogen sulfide + O-Succinyl-L-homoserine → H+ + L-homocysteine + Succinate in the cytosol. O-succinylhomoserine lyase (H2S), irreversible (EC 4.2.99.9), encoded by 888048.3.peg.913.
- S-Adenosyl-L-homocysteine + H2O ⇌ Adenine + S-Ribosyl-L-homocysteine in the cytosol. S-adenosylhomocysteine nucleosidase reversible (EC 3.2.2.9), encoded by g.3590.peg.1804 and g.3590.peg.1804.
- S-Ribosyl-L-homocysteine → 4,5-dihydroxy-2,3-pentanedione + L-homocysteine in the cytosol. S-ribosylhomocysteine cleavage enzyme (EC 4.4.1.21), encoded by g.3590.peg.135.
- L-homoserine + Succinyl-CoA → CoA + O-Succinyl-L-homoserine in the cytosol. homoserine O-succinyltransferase (EC 2.3.1.46), encoded by 888048.3.727.peg.
- H2O + O-Succinyl-L-homoserine → 2-Oxobutanoate + H+ + Ammonium + Succinate in the cytosol. O-succinylhomoserine lyase (elimination), encoded by g.3590.peg.1475.
- 3-Mercaptolactate + NAD+ ⇌ H+ + 3-mercaptopyruvate + NADH in the cytosol. 3-Mercaptolactate:NAD+ Oxidoreductase (EC 1.1.1.27), encoded by g.3590.peg.1049 or g.3590.peg.1860.
- Acetyl-CoA + L-serine → O-Acetyl-L-serine + CoA in the cytosol. Serine acetyltransferase (EC 2.3.1.30), encoded by 888048.3.1245_3.peg or 888048.3.1733_1.peg.
- L-serine → Ammonium + Pyruvate in the cytosol. L-Serine Ammonia-Lyase Ec:4.3.1.17, encoded by g.3590.peg.764 and g.3590.peg.877.

Genes: g.3590.peg.482, g.3590.peg.1622, g.3590.peg.1804, g.3590.peg.1948, 888048.3.1836_5.peg, 888048.3.peg.1836, 888048.3.740_18.peg, 888048.3.727.peg, g.3590.peg.1049, g.3590.peg.1860, g.3590.peg.750, 888048.3.913.peg, g.3590.peg.858, g.3590.peg.1947, 888048.3.1080_18.peg, 888048.3.814_20.peg, g.3590.peg.135, 888048.3.1245_3.peg, 888048.3.1733_1.peg, 888048.3.peg.913, g.3590.peg.1475, g.3590.peg.764, g.3590.peg.877